AGORA2 Streptococcus agalactiae CCUG 37430: Beta-alanine metabolism
Organism: Streptococcus agalactiae CCUG 37430
5 reactions and 10 genes.

- 4-Aminobutanal + H2O + NAD+ → 4-Aminobutanoate + 2 H+ + NADH in the cytosol. Aminobutyraldehyde Dehydrogenase (EC 1.2.1.-, 1.2.1.19, 1.2.1.3), encoded by WP_000542446.1 or SAG0058_RS111605.
- beta-Alanyl-CoA ⇌ H+ + Ammonium + acryloyl-CoA(4-) in the cytosol. beta-Alanyl-CoA cmmonia-lyase, encoded by SAG0058_RS112150 or WP_000164582.1.
- Anserine + H2O ⇌ 3-Methylhistidine + beta-alanine in the cytosol. beta-Alanyl-N(pai)-methyl-L-histidine hydrolase, encoded by SAG0058_RS112715.
- beta-Alanopine + H2O + NAD+ ⇌ beta-alanine + H+ + NADH + Pyruvate in the cytosol. N-(D-1-carboxyethyl)-beta-alanine:NAD+ oxidoreductase(beta-alanine-forming), encoded by QOR44_RS06445 or WP_000358398.1 or SAG0058_RS115670.
- H2O + N-Acetyl-beta-alanine ⇌ Acetate + beta-alanine in the cytosol. N-Acetyl-beta-alanine amidohydrolase, encoded by SAG0058_RS119380 or nagA.